GCA_000012845.1 (dienerlab/2026_strain_course): Fe(II) oxidation
Organism: an organism or community that the file does not name
14 reactions and 6 genes.

1. quinone reductase, EC 7.1.1.2
   H+ + NADH + Menaquinone 7 → NAD + mql7  (cytosol)
   Genes: CP000140_1_3429

2. NADH:ubiquinone oxidoreductase, EC 7.1.1.2
   H+ + NADH + Q → NAD + QH2  (cytosol)
   Genes: ((CP000140_1_1060 or CP000140_1_1136) and CP000140_1_1138 and CP000140_1_1140 and CP000140_1_1141) or CP000140_1_3429

3. NADH dehydrogenase (ubiquinone-8 & 3 protons) (periplasm), EC 7.1.1.2
   5 H+ [cytosol] + NADH [cytosol] + Ubiquinone-8 [cytosol] ⇌ NAD [cytosol] + 4 H+ [extracellular space] + Ubiquinol-8 [cytosol]
   Genes: CP000140_1_3429

4. dihydronicotinamide adenine dinucleotide-coenzyme Q reductase, EC 7.1.1.2
   H+ + NADH + Ubiquinone-8 → NAD + Ubiquinol-8  (cytosol)
   Genes: CP000140_1_3429

5. Complex I dehydrogenase, EC 7.1.1.2
   H+ + NADH + Ubiquinone-6 → NAD + Ubiquinol-6  (cytosol)
   Genes: CP000140_1_3429

6. NADH dehydrogenase (menaquinone-7 & 4 protons), EC 7.1.1.2
   5 H+ [cytosol] + NADH [cytosol] + Menaquinone 7 [cytosol] → NAD [cytosol] + 4 H+ [extracellular space] + mql7 [cytosol]
   Genes: CP000140_1_3429

7. NADH dehydrogenase (methylmenaquinone7 & no proton), EC 7.1.1.2
   H+ + NADH + methylmenaquinone 7 → NAD + methymenaquinol 7  (cytosol)
   Genes: CP000140_1_3429

8. NADH dehydrogenase (methylmenaquinone-7 & 4 protons), EC 7.1.1.2
   5 H+ [cytosol] + NADH [cytosol] + methylmenaquinone 7 [cytosol] ⇌ NAD [cytosol] + 4 H+ [extracellular space] + methymenaquinol 7 [cytosol]
   Genes: CP000140_1_3429

9. NADH dehydrogenase (menaquinone-8 & 0 protons), EC 7.1.1.2
   H+ + NADH + Menaquinone 8 → NAD + Menaquinol 8  (cytosol)
   Genes: CP000140_1_3429

10. NADH dehydrogenase (menaquinone-8 & 3 protons) (periplasm), EC 7.1.1.2
   NAD [cytosol] + 3 H+ [extracellular space] + Menaquinol 8 [cytosol] → 4 H+ [cytosol] + NADH [cytosol] + Menaquinone 8 [cytosol]
   Genes: CP000140_1_3429

11. NADH dehydrogenase (menaquinone-8 & 2 protons), EC 7.1.1.2
   3 H+ [cytosol] + NADH [cytosol] + Menaquinone 8 [cytosol] → NAD [cytosol] + 2 H+ [extracellular space] + Menaquinol 8 [cytosol]
   Genes: CP000140_1_3429

12. NADH dehydrogenase (demethylmenaquinone-8 & 3 protons) (periplasm), EC 7.1.1.2
   NAD [cytosol] + 3 H+ [extracellular space] + 2-Demethylmenaquinol 8 [cytosol] → 4 H+ [cytosol] + NADH [cytosol] + 2-Demethylmenaquinone 8 [cytosol]
   Genes: CP000140_1_3429

13. quinone reductase, EC 7.1.1.2
   H+ + NADH + 2-Demethylmenaquinone 8 → NAD + 2-Demethylmenaquinol 8  (cytosol)
   Genes: CP000140_1_3429

14. NADH dehydrogenase (demethylmenaquinone-8 & 2.8 protons), EC 7.1.1.2
   3.8 H+ [cytosol] + NADH [cytosol] + 2-Demethylmenaquinone 8 [cytosol] → NAD [cytosol] + 2.8 H+ [extracellular space] + 2-Demethylmenaquinol 8 [cytosol]
   Genes: CP000140_1_3429